Path2Models BMID000000142608: Glycolysis / Gluconeogenesis
Organism: Listeria monocytogenes 07PF0776
40 reactions and 56 genes.
The model assigns no subsystems; reactions are grouped by the KEGG pathway of their KEGG reaction, so a group may be only a fragment of its pathway. Arrows are two-way because the pipeline did not curate directions.

reaction | equation | compartment | EC | gene rule | PMID
D-fructose-1,6-bisphosphate D-glyceraldehyde-3-phosphate-lyase (glycerone-phosphate-forming) | D-fructofuranose 1,6-bisphosphate(4-) <-> D-glyceraldehyde 3-phosphate + glycerone phosphate | intracellular | 4.1.2.13 | MUO_01985 or MUO_10950 or MUO_10955 or MUO_12760 | -
D-glyceraldehyde-3-phosphate:NAD+ oxidoreductase (phosphorylating) | H(+) + NADH(2-) + 3-phosphonato-D-glyceroyl phosphate(4-) <-> D-glyceraldehyde 3-phosphate + NAD(+) + phosphate | intracellular | 1.2.1.12, 1.2.1.13, 1.2.1.59 | MUO_12275 | -
D-glyceraldehyde-3-phosphate aldose-ketose-isomerase | glycerone phosphate <-> D-glyceraldehyde 3-phosphate | intracellular | 5.3.1.1 | MUO_01915 or MUO_12265 | -
D-glyceraldehyde-3-phosphate:NADP+ oxidoreductase (phosphorylating) | H(+) + 3-phosphonato-D-glyceroyl phosphate(4-) + NADPH <-> NADP(+) + D-glyceraldehyde 3-phosphate + phosphate | intracellular | 1.2.1.13, 1.2.1.59 | MUO_12275 | -
Ethanol:NADP+ oxidoreductase | H(+) + NADPH + acetaldehyde <-> ethanol + NADP(+) | intracellular | 1.1.1.1, 1.1.1.184, 1.1.1.191, 1.1.1.2, 1.1.1.21, 1.1.1.215, 1.1.1.263, 1.1.1.265, 1.1.1.283, 1.1.1.71, 1.1.1.72, 1.1.1.79, 1.1.1.91 | MUO_08395 | -
ethanol:NAD+ oxidoreductase | H(+) + NADH(2-) + acetaldehyde <-> ethanol + NAD(+) | intracellular | 1.1.1.1, 1.1.1.6, 1.1.1.71, 1.1.1.78 | MUO_08395 | -
ethanol:cytochrome c oxidoreductase | 2 H(+) + 2 ferrocytochrome c + acetaldehyde <-> 2 ferricytochrome c + ethanol | intracellular | 1.1.2.8 | MUO_08395 | -
ethanol:cytochrome c oxidoreductase | 2 H(+) + 2 a reduced cytochrome cL + acetaldehyde <-> ethanol + 2 Cytochrome cL | intracellular | 1.1.2.7 | MUO_08395 | -
(S)-Lactate:NAD+ oxidoreductase | H(+) + NADH(2-) + pyruvate <-> (S)-lactate + NAD(+) | intracellular | 1.1.1.27 | MUO_01195 or MUO_07900 or MUO_08575 | -
enzyme N6-(dihydrolipoyl)lysine:NAD+ oxidoreductase | H(+) + NADH(2-) + Enzyme N6-(lipoyl)lysine <-> dihydrolipoylprotein + NAD(+) | intracellular | 1.8.1.4 | MUO_05550 or MUO_07075 or MUO_07080 or MUO_07085 or MUO_07090 or MUO_05535 or MUO_05540 or MUO_05545 | -
acetyl-CoA:enzyme N6-(dihydrolipoyl)lysine S-acetyltransferase | dihydrolipoylprotein + acetyl-CoA(4-) <-> CoA + [Dihydrolipoyllysine-residue acetyltransferase] S-acetyldihydrolipoyllysine | intracellular | 2.3.1.12 | MUO_05545 or MUO_05535 or MUO_05540 or MUO_05550 or MUO_07075 | -
R03270 | H(+) + [Dihydrolipoyllysine-residue acetyltransferase] S-acetyldihydrolipoyllysine + Thiamine diphosphate <-> 2-Hydroxyethyl-ThPP + Enzyme N6-(lipoyl)lysine | intracellular | 1.2.4.1 | MUO_05535 or MUO_05540 or MUO_05545 or MUO_05550 or MUO_07075 | -
pyruvate:thiamin diphosphate acetaldehydetransferase (decarboxylating) | H(+) + H(+) + pyruvate + Thiamine diphosphate <-> CO(2) + 2-Hydroxyethyl-ThPP | intracellular | 1.2.4.1, 2.2.1.6, 4.1.1.1 | MUO_05535 or MUO_05540 or MUO_10140 or MUO_10145 or MUO_10255 or MUO_05545 or MUO_05550 or MUO_07075 | -
pyruvate:ferredoxin 2-oxidoreductase (CoA-acetylating) | H(+) + CO(2) + reduced ferredoxin + acetyl-CoA(4-) <-> CoA + oxidized ferredoxin + pyruvate | intracellular | 1.2.7.-, 1.2.7.1 | MUO_05535 or MUO_05540 or MUO_05545 or MUO_05550 or MUO_07075 or MUO_07255 or MUO_09835 or MUO_04405 | -
ATP:pyruvate 2-O-phosphotransferase | pyruvate + ATP <-> H(+) + ADP + phosphoenolpyruvate | intracellular | 2.7.1.40 | MUO_08080 or MUO_09895 or MUO_02265 | -
2-phospho-D-glycerate hydro-lyase (phosphoenolpyruvate-forming) | H2O + phosphoenolpyruvate <-> 2-phospho-D-glycerate | intracellular | 4.2.1.11 | MUO_12255 | -
2-Phospho-D-glycerate 2,3-phosphomutase | 3-phospho-D-glycerate <-> 2-phospho-D-glycerate | intracellular | 5.4.2.1, 5.4.2.4 | MUO_01525 or MUO_02840 or MUO_03030 or MUO_03035 or MUO_04810 or MUO_06430 or MUO_11320 or MUO_12260 | -
ATP:D-fructose-6-phosphate 1-phosphotransferase | H(+) + D-fructofuranose 1,6-bisphosphate(4-) + ADP <-> ATP + beta-D-fructofuranose 6-phosphate(2-) | intracellular | 2.7.1.11 | MUO_08085 or MUO_04410 | -
D-Fructose-1,6-bisphosphate 1-phosphohydrolase | H2O + D-fructofuranose 1,6-bisphosphate(4-) <-> beta-D-fructofuranose 6-phosphate(2-) + phosphate | intracellular | 3.1.3.11 | MUO_04410 or MUO_08085 | -
alpha-D-Glucose 6-phosphate ketol-isomerase | beta-D-fructofuranose 6-phosphate(2-) <-> alpha-D-glucose 6-phosphate(2-) | intracellular | 5.3.1.9 | MUO_11820 | -
Protein-N(pai)-phosphohistidine:sugar N(pai)-phosphotransferase | 2 H(+) + alpha-D-glucose 6-phosphate(2-) + Protein histidine <-> D-glucopyranose + Protein N(pi)-phospho-L-histidine | intracellular | 2.7.1.69 | MUO_05360 | -
Protein-N(pai)-phosphohistidine:sugar N(pai)-phosphotransferase | 2 H(+) + arbutin 6-phosphate + Protein histidine <-> hydroquinone O-beta-D-glucopyranoside + Protein N(pi)-phospho-L-histidine | intracellular | 2.7.1.69 | MUO_05360 | -
Protein-N(pai)-phosphohistidine:sugar N(pai)-phosphotransferase | 2 H(+) + salicin-6-phosphate + Protein histidine <-> salicin + Protein N(pi)-phospho-L-histidine | intracellular | 2.7.1.69 | MUO_05360 | -
alpha-D-Glucose 1-phosphate 1,6-phosphomutase | alpha-D-glucose 6-phosphate(2-) <-> alpha-D-glucose 1-phosphate(2-) | intracellular | 5.4.2.10, 5.4.2.2, 5.4.2.5, 5.4.2.6, 5.4.2.8 | MUO_12355 | -
alpha-D-Glucose 6-phosphate ketol-isomerase | alpha-D-glucose 6-phosphate(2-) <-> beta-D-glucose 6-phosphate(2-) | intracellular | 5.1.3.15, 5.3.1.9 | MUO_11820 | -
D-glucose-6-phosphate aldose-ketose-isomerase | beta-D-fructofuranose 6-phosphate(2-) <-> beta-D-glucose 6-phosphate(2-) | intracellular | 5.3.1.9 | MUO_11820 | -
ATP:beta-D-glucose 6-phosphotransferase | H(+) + beta-D-glucose 6-phosphate(2-) + ADP <-> beta-D-glucose + ATP | intracellular | 2.7.1.1, 2.7.1.2 | MUO_06915 | -
D-glucose 1-epimerase | beta-D-glucose <-> alpha-D-glucose | intracellular | 5.1.3.3 | MUO_12360 | -
ATP:alpha-D-glucose 6-phosphotransferase | H(+) + alpha-D-glucose 6-phosphate(2-) + ADP <-> ATP + alpha-D-glucose | intracellular | 2.7.1.1, 2.7.1.2 | MUO_06915 | -
alpha-D-Glucose 6-phosphate phosphohydrolase | H2O + alpha-D-glucose 6-phosphate(2-) <-> phosphate + alpha-D-glucose | intracellular | 3.1.3.9 | MUO_06915 | -
Polyphosphate:D-glucose 6-phosphotransferase | an oligophosphate + alpha-D-glucose <-> an oligophosphate + alpha-D-glucose 6-phosphate(2-) | intracellular | 2.7.1.63 | MUO_06915 | -
Polyphosphate:D-glucose 6-phosphotransferase | beta-D-glucose + an oligophosphate <-> an oligophosphate + beta-D-glucose 6-phosphate(2-) | intracellular | 2.7.1.63 | MUO_06915 | -
Arbutin 6-phosphate glucohydrolase | H2O + arbutin 6-phosphate <-> hydroquinone + beta-D-glucose 6-phosphate(2-) | intracellular | 3.2.1.86 | MUO_00110 or MUO_01470 or MUO_01545 or MUO_01770 or MUO_02860 or MUO_02930 or MUO_03120 or MUO_04865 or MUO_13870 or MUO_13920 | -
Salicin 6-phosphate glucohydrolase | H2O + salicin-6-phosphate <-> salicyl alcohol + beta-D-glucose 6-phosphate(2-) | intracellular | 3.2.1.86 | MUO_00110 or MUO_01470 or MUO_01545 or MUO_01770 or MUO_02860 or MUO_02930 or MUO_03120 or MUO_04865 or MUO_13870 or MUO_13920 | -
ADP:D-glucose 6-phosphotransferase | H(+) + AMP + beta-D-glucose 6-phosphate(2-) <-> beta-D-glucose + ADP | intracellular | 2.7.1.147 | MUO_06915 | -
ADP:D-glucose 6-phosphotransferase | H(+) + AMP + alpha-D-glucose 6-phosphate(2-) <-> ADP + alpha-D-glucose | intracellular | 2.7.1.147 | MUO_06915 | -
ADP:D-fructose-6-phosphate 1-phosphotransferase | H(+) + AMP + D-fructofuranose 1,6-bisphosphate(4-) <-> ADP + beta-D-fructofuranose 6-phosphate(2-) | intracellular | 2.7.1.146 | MUO_04410 or MUO_08085 | -
ATP:3-phospho-D-glycerate 1-phosphotransferase | 3-phosphonato-D-glyceroyl phosphate(4-) + ADP <-> 3-phospho-D-glycerate + ATP | intracellular | 2.7.2.3 | MUO_12270 | -
Acetate:CoA ligase (AMP-forming) | diphosphate(3-) + AMP + acetyl-CoA(4-) <-> CoA + acetate + ATP | intracellular | 6.2.1.1 | MUO_13620 | -
Acetate:CoA ligase (ADP-forming) | CoA + acetate + ATP <-> acetyl-CoA(4-) + ADP + phosphate | intracellular | 6.2.1.13 | MUO_13620 | -